# Glycolysis / Gluconeogenesis - Pseudarthrobacter sp. NIBRBAC000502770
KEGG pathway psnb00010
Organism: Pseudarthrobacter sp. NIBRBAC000502770 (Prokaryotes > Bacteria > Actinomycetota > Pseudarthrobacter)
Projected from a reference pathway through KEGG orthologs, so not all of it need apply to this organism.
Only part of this genome's gene assignments is listed here.
Class: Metabolism > Carbohydrate metabolism

Reactions:
  D-Fructose 1,6-bisphosphate <=> Glycerone phosphate + D-Glyceraldehyde 3-phosphate (R01068, EC 4.1.2.13). Catalysed by fructose-bisphosphate aldolase, class II: fbaA (NIBR502770_20695).
  Phosphoenolpyruvate => Pyruvate. ATP + Pyruvate <=> ADP + Phosphoenolpyruvate (R00200, EC 2.7.1.40). Catalysed by pyruvate kinase: pyk (NIBR502770_05880).
  D-Fructose 1,6-bisphosphate => D-Fructose 6-phosphate. D-Fructose 1,6-bisphosphate + H2O <=> D-Fructose 6-phosphate + Orthophosphate (R00762, EC 3.1.3.11). Catalysed by fructose-1,6-bisphosphatase II: glpX (NIBR502770_03475).
  Pyruvate + Thiamin diphosphate => 2-(alpha-Hydroxyethyl)thiamine diphosphate. Pyruvate + Thiamin diphosphate <=> 2-(alpha-Hydroxyethyl)thiamine diphosphate + CO2 (R00014, EC 1.2.4.1). Catalysed by pyruvate dehydrogenase E1 component subunit alpha: pdhA (NIBR502770_14065).
  2-(alpha-Hydroxyethyl)thiamine diphosphate + Enzyme N6-(lipoyl)lysine <=> [Dihydrolipoyllysine-residue acetyltransferase] S-acetyldihydrolipoyllysine + Thiamin diphosphate (R03270, EC 1.2.4.1). Catalysed by pyruvate dehydrogenase E1 component subunit alpha: pdhA.
  [Dihydrolipoyllysine-residue acetyltransferase] S-acetyldihydrolipoyllysine <=> Acetyl-CoA + Enzyme N6-(dihydrolipoyl)lysine. Acetyl-CoA + Enzyme N6-(dihydrolipoyl)lysine <=> CoA + [Dihydrolipoyllysine-residue acetyltransferase] S-acetyldihydrolipoyllysine (R02569, EC 2.3.1.12). Catalysed by pyruvate dehydrogenase E2 component (dihydrolipoyllysine-residue acetyltransferase): NIBR502770_14055.
  Enzyme N6-(dihydrolipoyl)lysine <=> Enzyme N6-(lipoyl)lysine. Enzyme N6-(dihydrolipoyl)lysine + NAD+ <=> Enzyme N6-(lipoyl)lysine + NADH + H+ (R07618, EC 1.8.1.4). Catalysed by dihydrolipoyl dehydrogenase: lpdA (NIBR502770_05410).
  Pyruvate <=> Phosphoenolpyruvate. ATP + Pyruvate + H2O <=> AMP + Phosphoenolpyruvate + Orthophosphate (R00199, EC 2.7.9.2). Catalysed by pyruvate, water dikinase: ppsA (NIBR502770_02365).
  Acetate => Acetyl-CoA. ATP + Acetate + CoA <=> AMP + Diphosphate + Acetyl-CoA (R00235, EC 6.2.1.1). Catalysed by acetyl-CoA synthetase: acsA (NIBR502770_14070).
  Ethanol <=> Acetaldehyde. Ethanol + NAD+ <=> Acetaldehyde + NADH + H+ (R00754, EC 1.1.1.1). Catalysed by alcohol dehydrogenase: NIBR502770_01005.

Modules complete in this genome:
  Glycolysis, core module involving three-carbon compounds (M00002)
  Gluconeogenesis, oxaloacetate => fructose-6P (M00003)
  Glycolysis (Embden-Meyerhof pathway), glucose => pyruvate (M00001)
